Helicobacter_pylori_26695_SEED_model (yw595/SEED): genome-scale metabolic model of Helicobacter pylori 26695
File iIT341_3.xml in the GitHub repository yw595/SEED.

The model has 558 reactions, 564 metabolites and 255 genes. Metabolites by compartment: cytosol 413, extracellular 151.
The model file names no subsystems; reactions are grouped by the subsystem or pathway that their identifiers have in BiGG, VMH, KEGG or MetaCyc, so a group may be only a fragment of its pathway.

Subsystems (reactions, genes):
- Transport: 80, 24
- Reactions with no subsystem: 77, 45
- Exchange and demand reactions: 76, 0
- Purine metabolism: 41, 14
- Pyrimidine metabolism: 25, 14
- Cysteine and methionine metabolism: 18, 7
- Phenylalanine, tyrosine and tryptophan biosynthesis: 17, 13
- Arginine and proline metabolism: 14, 4
- Alanine, aspartate and glutamate metabolism: 13, 9
- Glycine, serine and threonine metabolism: 12, 11
- Pentose phosphate pathway: 11, 9
- Riboflavin metabolism: 10, 6
- Terpenoid backbone biosynthesis: 10, 7
- Porphyrin and chlorophyll metabolism: 10, 9
- Lysine biosynthesis: 8, 8
- Glycolysis / Gluconeogenesis: 8, 7
- Lipopolysaccharide biosynthesis: 8, 5
- Pantothenate and CoA biosynthesis: 8, 4
- Folate biosynthesis: 8, 6
- Nicotinate and nicotinamide metabolism: 7, 5
- Fructose and mannose metabolism: 6, 6
- Ubiquinone and other terpenoid-quinone biosynthesis: 6, 3
- Amino sugar and nucleotide sugar metabolism: 5, 4
- Glyoxylate and dicarboxylate metabolism: 5, 4
- Biotin metabolism: 5, 4
- Fatty acid biosynthesis: 5, 4
- One carbon pool by folate: 5, 1
- Pyruvate metabolism: 4, 1
- Thiamine metabolism: 4, 4
- Peptidoglycan biosynthesis: 3, 2
- D-Glutamine and D-glutamate metabolism: 3, 3
- Valine, leucine and isoleucine degradation: 3, 1
- Galactose metabolism: 3, 1
- Sulfur metabolism: 2, 0
- Glycerophospholipid metabolism: 2, 1
- superpathway of chorismate metabolism: 2, 2
- Phenylalanine metabolism: 2, 2
- Citrate cycle (TCA cycle): 2, 2
- Taurine and hypotaurine metabolism: 2, 2
- beta-Alanine metabolism: 2, 2
- D-Alanine metabolism: 2, 2
- Methane metabolism: 2, 2
- pentose phosphate pathway (oxidative branch) I: 1, 1
- Glycerolipid metabolism: 1, 0
- 1,3-propanediol biosynthesis (engineered): 1, 1
- Nitrogen metabolism: 1, 1
- Butirosin and neomycin biosynthesis: 1, 1
- Synthesis and degradation of ketone bodies: 1, 1
- Glutathione metabolism: 1, 1
- superoxide radicals degradation: 1, 1
- Fatty Acid Degradation: 1, 1
- Carbon fixation in photosynthetic organisms: 1, 1
- ATP biosynthesis: 1, 1
- superpathway of (Kdo)2-lipid A biosynthesis: 1, 0
- Cyanoamino acid metabolism: 1, 1
- Pentose and glucuronate interconversions: 1, 1
- superpathway of branched chain amino acid biosynthesis: 1, 1
- (aminomethyl)phosphonate degradation: 1, 1
- Styrene degradation: 1, 1
- superpathway of purine nucleotides de novo biosynthesis II: 1, 0
- L-lysine biosynthesis I: 1, 1
- S-adenosyl-L-methionine cycle I: 1, 1
- Streptomycin biosynthesis: 1, 1
- pyruvate fermentation to ethanol II: 1, 0

Biomass reaction Biomass: 45.5608 H2O + 45.7318 ATP + 0.00215 NAD + 5e-05 NADH + 0.0004 NADPH + 0.00013 NADP + 6e-06 CoA + 1e-05 FAD + 0.001 AMP + 5e-05 Acetyl-CoA + 0.25 L-Glutamate + 0.003 UDP-glucose + 0.582 Glycine + 0.488 L-Alanine + 0.203 GTP + 0.326 L-Lysine + 0.229 L-Aspartate + 0.281 L-Arginine + 0.126 CTP + 0.25 L-Glutamine + 0.205 L-Serine + 0.146 L-Methionine + 0.136 UTP + 0.054 L-Tryptophan + 0.176 L-Phenylalanine + 0.131 L-Tyrosine + 3e-06 Succinyl-CoA + 0.087 L-Cysteine + 0.428 L-Leucine + 0.0247 dATP + 0.035 Putrescine + 0.09 L-Histidine + 0.21 L-Proline + 0.229 L-Asparagine + 0.402 L-Valine + 0.241 L-Threonine + 0.0254 dGTP + 0.007 Spermidine + 0.276 L-Isoleucine + 0.05 5-Methyltetrahydrofolate + 0.0254 dCTP + 0.0247 TTP + 0.0276 PeptidoglycansubunitofEscherichiacoli + 0.016354 PhosphatidylglycerolHpspecific + 0.027907 Cardiolipin-Hpylori + 0.0084 LipopolysacharideHpspecific + 0.003374 PhosphatidylserineHpspecific + 0.074894 PhosphatidylethanolamineHpspecific <=> 45.5608 ADP + 45.5628 Phosphate + 0.7302 PPi + 45.5608 H+ + Biomass